Pathway: Biosynthesis of cofactors - Auricularia subglabra (part 2 of 2)
KEGG pathway adl01240
Organism: Auricularia subglabra (Eukaryotes > Fungi > Basidiomycetes > Agaricomycetes)
Genes are placed on KEGG's reference pathway by orthology. The organism may not use every step.

NAD biosynthesis, tryptophan => quinolinate => NAD (module M00912, partly present)
(5) 3-Hydroxyanthranilate => 2-Amino-3-carboxymuconate semialdehyde. 3-Hydroxyanthranilate + Oxygen <=> 2-Amino-3-carboxymuconate semialdehyde (R02665, EC 1.13.11.6). Catalysed by 3-hydroxyanthranilate 3,4-dioxygenase: AURDEDRAFT_137167.
(6) 2-Amino-3-carboxymuconate semialdehyde => Quinolinate. Quinolinate + H2O <=> 2-Amino-3-carboxymuconate semialdehyde (R04293). Non-enzymatic.
(7) Quinolinate => Nicotinate D-ribonucleotide. Nicotinate D-ribonucleotide + Diphosphate + CO2 <=> Quinolinate + 5-Phospho-alpha-D-ribose 1-diphosphate (R03348, EC 2.4.2.19). Catalysed by nicotinate-nucleotide pyrophosphorylase (carboxylating): AURDEDRAFT_110565.
(8) Nicotinate D-ribonucleotide => Deamino-NAD+. ATP + Nicotinate D-ribonucleotide <=> Diphosphate + Deamino-NAD+ (R03005, EC 2.7.7.1, 2.7.7.18). Catalysed by nicotinamide mononucleotide adenylyltransferase: AURDEDRAFT_110185, AURDEDRAFT_56657.
(9) Deamino-NAD+ => NAD+. ATP + Deamino-NAD+ + L-Glutamine + H2O <=> AMP + Diphosphate + NAD+ + L-Glutamate (R00257, EC 6.3.5.1). Catalysed by NAD+ synthase (glutamine-hydrolysing): AURDEDRAFT_140442, AURDEDRAFT_185306.

De novo pyrimidine biosynthesis, glutamine (+ PRPP) => UMP (module M00051, partly present)
(1) L-Glutamine => Carbamoyl phosphate. 2 ATP + L-Glutamine + HCO3- + H2O <=> 2 ADP + Orthophosphate + L-Glutamate + Carbamoyl phosphate (R00575, EC 6.3.5.5). Catalysed by carbamoyl-phosphate synthase large subunit: AURDEDRAFT_112655; carbamoyl-phosphate synthase small subunit: AURDEDRAFT_184489; carbamoyl-phosphate synthase / aspartate carbamoyltransferase: AURDEDRAFT_107770.
(2) Carbamoyl phosphate => N-Carbamoyl-L-aspartate. Carbamoyl phosphate + L-Aspartate <=> Orthophosphate + N-Carbamoyl-L-aspartate (R01397, EC 2.1.3.2). Catalysed by carbamoyl-phosphate synthase / aspartate carbamoyltransferase: AURDEDRAFT_107770.
(3) N-Carbamoyl-L-aspartate => (S)-Dihydroorotate. (S)-Dihydroorotate + H2O <=> N-Carbamoyl-L-aspartate (R01993, EC 3.5.2.3). Catalysed by dihydroorotase: AURDEDRAFT_96134.
(4) (S)-Dihydroorotate => Orotate. (S)-Dihydroorotate + Quinone <=> Orotate + Hydroquinone (R01868, EC 1.3.5.2). Catalysed by dihydroorotate dehydrogenase: AURDEDRAFT_80968.
(5) Orotate + 5-Phospho-alpha-D-ribose 1-diphosphate => Orotidine 5'-phosphate. Orotidine 5'-phosphate + Diphosphate <=> Orotate + 5-Phospho-alpha-D-ribose 1-diphosphate (R01870, EC 2.4.2.10). Catalysed by orotate phosphoribosyltransferase: AURDEDRAFT_92121.
(6) Orotidine 5'-phosphate => UMP. Reaction R00965. No gene is listed for this step.

Heme biosynthesis, bacteria, glutamyl-tRNA => coproporphyrin III => heme (module M00926, partly present)
(1) L-Glutamyl-tRNA(Glu) => (S)-4-Amino-5-oxopentanoate. Reaction R04109. No gene is listed for this step.
(2) (S)-4-Amino-5-oxopentanoate => 5-Aminolevulinate. Reaction R02272. No gene is listed for this step.
(3) 5-Aminolevulinate => Porphobilinogen. Reaction R00036 (AURDEDRAFT_111378), as in step 4 of module M00121.
(4) Porphobilinogen => Hydroxymethylbilane. Reaction R00084 (AURDEDRAFT_188927, AURDEDRAFT_86960), as in step 5 of module M00121.
(5) Hydroxymethylbilane => Uroporphyrinogen III. Reaction R03165 (AURDEDRAFT_117532), as in step 6 of module M00121.
(6) Uroporphyrinogen III => Coproporphyrinogen III. Reaction R03197. No gene is listed for this step.
(7) Coproporphyrinogen III => Coproporphyrin III. Coproporphyrinogen III + 3 Oxygen <=> Coproporphyrin III + 3 Hydrogen peroxide (R04178, EC 1.3.3.15). Catalysed by protoporphyrinogen/coproporphyrinogen III oxidase: AURDEDRAFT_114171, AURDEDRAFT_184840.
(8) Coproporphyrin III => Fe-coproporphyrin III. Fe-coproporphyrin III + 2 H+ <=> Coproporphyrin III + Fe2+ (R11329, EC 4.99.1.9). Catalysed by protoporphyrin/coproporphyrin ferrochelatase: AURDEDRAFT_112861.
(9) Fe-coproporphyrin III => Heme. Reaction R11522. No gene is listed for this step.

Ascorbate biosynthesis, animals, glucose-1P => ascorbate (module M00129, partly present)
(1) D-Glucose 1-phosphate => UDP-glucose. UTP + D-Glucose 1-phosphate <=> Diphosphate + UDP-glucose (R00289, EC 2.7.7.9). Catalysed by UTP--glucose-1-phosphate uridylyltransferase: AURDEDRAFT_116771, AURDEDRAFT_131801.
(2) UDP-glucose => UDP-glucuronate. UDP-glucose + H2O + 2 NAD+ <=> UDP-glucuronate + 2 NADH + 2 H+ (R00286, EC 1.1.1.22). Catalysed by UDPglucose 6-dehydrogenase: AURDEDRAFT_111535.
(3) UDP-glucuronate => beta-D-Glucuronoside. Reaction R01383. No gene is listed for this step.
(4) beta-D-Glucuronoside => D-Glucuronate. Reaction R01478. No gene is listed for this step.
(5) D-Glucuronate => L-Gulonate. Reaction R01481. No gene is listed for this step.
(6) L-Gulonate => L-Gulono-1,4-lactone. L-Gulono-1,4-lactone + H2O <=> L-Gulonate (R02933, EC 3.1.1.17). Catalysed by gluconolactonase: AURDEDRAFT_136790, AURDEDRAFT_83599.
(7) L-Gulono-1,4-lactone => Ascorbate. L-Gulono-1,4-lactone + Oxygen <=> L-xylo-Hexulonolactone + Hydrogen peroxide (R03184, EC 1.1.3.8). Catalysed by L-gulonolactone oxidase: AURDEDRAFT_138376, AURDEDRAFT_79130. Then: Ascorbate <=> L-xylo-Hexulonolactone (R00647). Non-enzymatic. Alternatively: L-Gulono-1,4-lactone + Oxygen <=> Ascorbate + Hydrogen peroxide (R10053, EC 1.1.3.8). Catalysed by L-gulonolactone oxidase: AURDEDRAFT_138376, AURDEDRAFT_79130.

Pantothenate biosynthesis, valine/L-aspartate => pantothenate (module M00119, partly present)
(1) L-Valine <=> 3-Methyl-2-oxobutanoic acid. L-Valine + 2-Oxoglutarate <=> 3-Methyl-2-oxobutanoic acid + L-Glutamate (R01214, EC 2.6.1.42). Catalysed by branched-chain amino acid aminotransferase: AURDEDRAFT_141048, AURDEDRAFT_182114.
(2) 3-Methyl-2-oxobutanoic acid => 2-Dehydropantoate. 5,10-Methylenetetrahydrofolate + 3-Methyl-2-oxobutanoic acid + H2O <=> Tetrahydrofolate + 2-Dehydropantoate (R01226, EC 2.1.2.11). Catalysed by 3-methyl-2-oxobutanoate hydroxymethyltransferase: AURDEDRAFT_140002.
(3) 2-Dehydropantoate => (R)-Pantoate. (R)-Pantoate + NADP+ <=> 2-Dehydropantoate + NADPH + H+ (R02472, EC 1.1.1.169). Catalysed by 2-dehydropantoate 2-reductase: AURDEDRAFT_111645, AURDEDRAFT_126919, AURDEDRAFT_186500.
(4) New starting compound: L-Aspartate => beta-Alanine. Reaction R00489. No gene is listed for this step.
(5) (R)-Pantoate + beta-Alanine => Pantothenate. ATP + (R)-Pantoate + beta-Alanine <=> AMP + Diphosphate + Pantothenate (R02473, EC 6.3.2.1). Catalysed by pantoate--beta-alanine ligase: AURDEDRAFT_114607.

Molybdenum cofactor biosynthesis, GTP => molybdenum cofactor (module M00880, partly present)
(1) GTP => (8S)-3',8-Cyclo-7,8-dihydroguanosine 5'-triphosphate. Reaction R09394. No gene is listed for this step.
(2) (8S)-3',8-Cyclo-7,8-dihydroguanosine 5'-triphosphate => Precursor Z. Reaction R11372. No gene is listed for this step.
(3) Precursor Z => Molybdopterin. Precursor Z + 2 Thiocarboxy-[sulfur-carrier protein] <=> Molybdopterin + 2 Sulfur-carrier protein (R09395, EC 2.8.1.12). Catalysed by molybdopterin synthase catalytic subunit: AURDEDRAFT_109549.
(4) Molybdopterin => Adenylated molybdopterin. ATP + Molybdopterin <=> Diphosphate + Adenylated molybdopterin (R09726, EC 2.7.7.75). Catalysed by gephyrin: AURDEDRAFT_53631.
(5) Adenylated molybdopterin => Molybdoenzyme molybdenum cofactor. Adenylated molybdopterin + Molybdate <=> Molybdoenzyme molybdenum cofactor + AMP + H2O (R09735, EC 2.10.1.1). Catalysed by gephyrin: AURDEDRAFT_53631.

Glutathione biosynthesis, glutamate => glutathione (module M00118, partly present)
(1) L-Glutamate => gamma-L-Glutamyl-L-cysteine. ATP + L-Glutamate + L-Cysteine <=> ADP + Orthophosphate + gamma-L-Glutamyl-L-cysteine (R00894, EC 6.3.2.2). Catalysed by glutamate---cysteine ligase catalytic subunit: AURDEDRAFT_111295.
(2) gamma-L-Glutamyl-L-cysteine => Glutathione. ATP + gamma-L-Glutamyl-L-cysteine + Glycine <=> ADP + Orthophosphate + Glutathione (R00497, EC 6.3.2.3). Catalysed by glutathione synthase: AURDEDRAFT_117060.

Further reactions
3-Ketoglutaryl-[acp] methyl ester => 3-Hydroxyglutaryl-[acp] methyl ester. 3-Ketoglutaryl-[acp] methyl ester + NADPH + H+ <=> 3-Hydroxyglutaryl-[acp] methyl ester + NADP+ (R10116, EC 1.1.1.100). Catalysed by 3-oxoacyl-[acyl-carrier protein] reductase: AURDEDRAFT_170624.
3-Ketopimeloyl-[acp] methyl ester => 3-Hydroxypimeloyl-[acp] methyl ester. 3-Ketopimeloyl-[acp] methyl ester + NADPH + H+ <=> 3-Hydroxypimeloyl-[acp] methyl ester + NADP+ (R10120, EC 1.1.1.100). Catalysed by 3-oxoacyl-[acyl-carrier protein] reductase: AURDEDRAFT_170624.
4-Amino-2-methyl-5-(phosphooxymethyl)pyrimidine => 4-Amino-5-hydroxymethyl-2-methylpyrimidine diphosphate. ATP + 4-Amino-2-methyl-5-(phosphooxymethyl)pyrimidine <=> ADP + 4-Amino-5-hydroxymethyl-2-methylpyrimidine diphosphate (R04509, EC 2.7.4.7). Catalysed by hydroxymethylpyrimidine/phosphomethylpyrimidine kinase / thiaminase: AURDEDRAFT_136012.
4-Amino-5-hydroxymethyl-2-methylpyrimidine diphosphate + 2-(2-Carboxy-4-methylthiazol-5-yl)ethyl phosphate => Thiamin monophosphate. 4-Amino-5-hydroxymethyl-2-methylpyrimidine diphosphate + 2-(2-Carboxy-4-methylthiazol-5-yl)ethyl phosphate <=> Thiamin monophosphate + Diphosphate + CO2 (R10712, EC 2.5.1.3). Catalysed by thiamine-phosphate diphosphorylase / hydroxyethylthiazole kinase: AURDEDRAFT_55599.
D-Fructose 6-phosphate => D-Mannose 6-phosphate. D-Mannose 6-phosphate <=> D-Fructose 6-phosphate (R00772, EC 5.3.1.8). Catalysed by mannose-6-phosphate isomerase: AURDEDRAFT_117358.
D-Mannose 6-phosphate <=> D-Mannose 1-phosphate (R01818, EC 5.4.2.8). Catalysed by phosphomannomutase: AURDEDRAFT_113270, AURDEDRAFT_86418.
Glycine => 5-Aminolevulinate. Succinyl-CoA + Glycine <=> 5-Aminolevulinate + CoA + CO2 (R00830, EC 2.3.1.37). Catalysed by 5-aminolevulinate synthase: AURDEDRAFT_110589.
2-Oxo-3-hydroxy-4-phosphobutanoate <=> O-Phospho-4-hydroxy-L-threonine. O-Phospho-4-hydroxy-L-threonine + 2-Oxoglutarate <=> 2-Oxo-3-hydroxy-4-phosphobutanoate + L-Glutamate (R05085, EC 2.6.1.52). Catalysed by phosphoserine aminotransferase: AURDEDRAFT_110867.
Pyridoxine phosphate => Pyridoxal phosphate. Pyridoxine phosphate + Oxygen <=> Hydrogen peroxide + Pyridoxal phosphate (R00278, EC 1.4.3.5). Catalysed by pyridoxamine 5'-phosphate oxidase: AURDEDRAFT_179630.
Glycine + NAD+ => ADP-5-ethyl-4-methylthiazole-2-carboxylate. NAD+ + Glycine + [Protein]-L-cysteine <=> ADP-5-ethyl-4-methylthiazole-2-carboxylate + Nicotinamide + [Protein]-dehydroalanine + 3 H2O (R10685, EC 2.4.2.60). Catalysed by cysteine-dependent adenosine diphosphate thiazole synthase: AURDEDRAFT_139075.
3-Aminopropanal => beta-Alanine. 3-Aminopropanal + NAD+ + H2O <=> beta-Alanine + NADH + H+ (R00904, EC 1.2.1.3). Catalysed by aldehyde dehydrogenase (NAD+): AURDEDRAFT_105334, AURDEDRAFT_112300, AURDEDRAFT_116280, AURDEDRAFT_180223.
8-Amino-7-(carboxyamino)nonanoate => Dethiobiotin. 8-Amino-7-(carboxyamino)nonanoate + ATP <=> Dethiobiotin + ADP + Orthophosphate (R12934, EC 6.3.3.3). Catalysed by bifunctional dethiobiotin synthetase / spermidine---8-amino-7-oxononanoate transaminase: AURDEDRAFT_100686.
[Lipoyl-carrier protein E2]-N6-octanoyl-L-lysine => Enzyme N6-(dihydrolipoyl)lysine. [Lipoyl-carrier protein E2]-N6-octanoyl-L-lysine + [Fe-S] cluster scaffold protein carrying a [4Fe-4S]2+ cluster + 2 S-Adenosyl-L-methionine + 2 Reduced [2Fe-2S] ferredoxin + 8 H+ <=> Enzyme N6-(dihydrolipoyl)lysine + [Fe-S] cluster scaffold protein + 2 Hydrogen sulfide + 4 Fe2+ + 2 L-Methionine + 2 5'-Deoxyadenosine + 2 Oxidized [2Fe-2S] ferredoxin (R12423, EC 2.8.1.8). Catalysed by lipoyl synthase: AURDEDRAFT_103476.
D-Ribose 5-phosphate + D-Glyceraldehyde 3-phosphate + L-Glutamine => Pyridoxal phosphate. D-Ribose 5-phosphate + D-Glyceraldehyde 3-phosphate + L-Glutamine <=> Pyridoxal phosphate + L-Glutamate + 3 H2O + Orthophosphate (R10089, EC 4.3.3.6). Catalysed by pyridoxal 5'-phosphate synthase pdxS subunit: AURDEDRAFT_114382; pyridoxal 5'-phosphate synthase pdxT subunit: AURDEDRAFT_110002.
Chorismate => 4-Amino-4-deoxychorismate. Chorismate + L-Glutamine <=> 4-Amino-4-deoxychorismate + L-Glutamate (R01716, EC 2.6.1.85). Catalysed by para-aminobenzoate synthetase: AURDEDRAFT_110176.
4-Amino-4-deoxychorismate => 4-Aminobenzoate. 4-Amino-4-deoxychorismate <=> 4-Aminobenzoate + Pyruvate (R05553, EC 4.1.3.38). Catalysed by 4-amino-4-deoxychorismate lyase: AURDEDRAFT_51849.
Phylloquinone => Phylloquinol. Phylloquinone + NADH + H+ <=> Phylloquinol + NAD+ (R03816, EC 1.6.5.2). Catalysed by NAD(P)H dehydrogenase (quinone): AURDEDRAFT_103251, AURDEDRAFT_110198, AURDEDRAFT_133142, AURDEDRAFT_155437.
Heme => Heme O. Heme + H2O + trans,trans-Farnesyl diphosphate <=> Heme O + Diphosphate (R07411, EC 2.5.1.141). Catalysed by heme o synthase: AURDEDRAFT_112738.
Heme O => Heme A. Heme O + H2O + 2 Acceptor <=> Heme A + 2 Reduced acceptor (R07412, EC 1.17.99.9). Catalysed by heme a synthase: AURDEDRAFT_110614.
GTP => 7,8-Dihydroneopterin 3'-triphosphate. GTP + H2O <=> 7,8-Dihydroneopterin 3'-triphosphate + Formate (R00424, EC 3.5.4.16). Catalysed by GTP cyclohydrolase IA: AURDEDRAFT_110624.
4-Methyl-5-(2-phosphooxyethyl)thiazole + 4-Amino-5-hydroxymethyl-2-methylpyrimidine diphosphate => Thiamin monophosphate. 4-Amino-5-hydroxymethyl-2-methylpyrimidine diphosphate + 4-Methyl-5-(2-phosphooxyethyl)thiazole <=> Diphosphate + Thiamin monophosphate (R03223, EC 2.5.1.3). Catalysed by thiamine-phosphate diphosphorylase / hydroxyethylthiazole kinase: AURDEDRAFT_55599.
Menaquinone => Menaquinol. Menaquinone + H+ + NADH <=> Menaquinol + NAD+ (R02964, EC 1.6.5.2). Catalysed by NAD(P)H dehydrogenase (quinone): AURDEDRAFT_103251, AURDEDRAFT_110198, AURDEDRAFT_133142, AURDEDRAFT_155437.
NAD+ => NADP+. ATP + NAD+ <=> ADP + NADP+ (R00104, EC 2.7.1.23). Catalysed by NAD+ kinase: AURDEDRAFT_111260.
6-Hydroxymethyl-7,8-dihydropterin diphosphate => N-[(7,8-Dihydropterin-6-yl)methyl]-4-(beta-D-ribofuranosyl)aniline 5'-phosphate. 6-Hydroxymethyl-7,8-dihydropterin diphosphate + 4-(beta-D-Ribofuranosyl)aniline 5'-phosphate <=> N-[(7,8-Dihydropterin-6-yl)methyl]-4-(beta-D-ribofuranosyl)aniline 5'-phosphate + Diphosphate (R10339, EC 2.5.1.105). Catalysed by 7,8-dihydropterin-6-yl-methyl-4-(beta-D-ribofuranosyl)aminobenzene 5'-phosphate synthase: AURDEDRAFT_108975.
Dihydrofolate <=> Folate. Dihydrofolate + NAD+ <=> Folate + NADH + H+ (R02235, EC 1.5.1.3). Catalysed by dihydrofolate reductase: AURDEDRAFT_50760.
Folate => Tetrahydrofolate. Tetrahydrofolate + 2 NAD+ <=> Folate + 2 NADH + 2 H+ (R00937, EC 1.5.1.3). Catalysed by dihydrofolate reductase: AURDEDRAFT_50760.
Tetrahydrofolate <=> THF-L-glutamate. ATP + Tetrahydrofolate + L-Glutamate <=> ADP + Orthophosphate + THF-L-glutamate (R00942, EC 6.3.2.17). Catalysed by folylpolyglutamate synthase: AURDEDRAFT_110471.
Folate => Tetrahydrofolate. Tetrahydrofolate + 2 NADP+ <=> Folate + 2 NADPH + 2 H+ (R00940, EC 1.5.1.3). Catalysed by dihydrofolate reductase: AURDEDRAFT_50760.
Dihydrofolate <=> Folate. Dihydrofolate + NADP+ <=> Folate + NADPH + H+ (R02236, EC 1.5.1.3). Catalysed by dihydrofolate reductase: AURDEDRAFT_50760.
Thiamine => 5-(2-Hydroxyethyl)-4-methylthiazole + 4-Amino-5-hydroxymethyl-2-methylpyrimidine. Thiamine + H2O <=> 4-Amino-5-hydroxymethyl-2-methylpyrimidine + 5-(2-Hydroxyethyl)-4-methylthiazole + H+ (R02133, EC 3.5.99.2). Catalysed by hydroxymethylpyrimidine/phosphomethylpyrimidine kinase / thiaminase: AURDEDRAFT_136012.
4-Amino-5-hydroxymethyl-2-methylpyrimidine => 4-Amino-2-methyl-5-(phosphooxymethyl)pyrimidine. ATP + 4-Amino-5-hydroxymethyl-2-methylpyrimidine <=> ADP + 4-Amino-2-methyl-5-(phosphooxymethyl)pyrimidine (R03471, EC 2.7.1.49). Catalysed by hydroxymethylpyrimidine/phosphomethylpyrimidine kinase / thiaminase: AURDEDRAFT_136012.
5-(2-Hydroxyethyl)-4-methylthiazole => 4-Methyl-5-(2-phosphooxyethyl)thiazole. ATP + 5-(2-Hydroxyethyl)-4-methylthiazole <=> ADP + 4-Methyl-5-(2-phosphooxyethyl)thiazole (R04448, EC 2.7.1.50). Catalysed by thiamine-phosphate diphosphorylase / hydroxyethylthiazole kinase: AURDEDRAFT_55599.
Enzyme N6-(dihydrolipoyl)lysine <=> Enzyme N6-(lipoyl)lysine. Enzyme N6-(dihydrolipoyl)lysine + NAD+ <=> Enzyme N6-(lipoyl)lysine + NADH + H+ (R07618, EC 1.8.1.4). Catalysed by dihydrolipoyl dehydrogenase: AURDEDRAFT_109677.
Pyridoxal <=> Pyridoxal phosphate. Pyridoxal phosphate + H2O <=> Pyridoxal + Orthophosphate (R00173, EC 3.1.3.74). Catalysed by pyridoxal phosphate phosphatase PHOSPHO2: AURDEDRAFT_81973.
Pyridoxal <=> Pyridoxal phosphate. ATP + Pyridoxal <=> ADP + Pyridoxal phosphate (R00174, EC 2.7.1.35). Catalysed by pyridoxine kinase: AURDEDRAFT_101778.
L-Methionine => S-Adenosyl-L-methionine. Orthophosphate + Diphosphate + S-Adenosyl-L-methionine <=> ATP + L-Methionine + H2O (R00177, EC 2.5.1.6). Catalysed by S-adenosylmethionine synthetase: AURDEDRAFT_114426, AURDEDRAFT_168350.
Nicotinate => Nicotinate D-ribonucleotide. Nicotinate D-ribonucleotide + Diphosphate + ADP + Orthophosphate <=> Nicotinate + 5-Phospho-alpha-D-ribose 1-diphosphate + ATP + H2O + H+ (R01724, EC 6.3.4.21). Catalysed by nicotinate phosphoribosyltransferase: AURDEDRAFT_101104.
Pyridoxine <=> Pyridoxine phosphate. ATP + Pyridoxine <=> ADP + Pyridoxine phosphate (R01909, EC 2.7.1.35). Catalysed by pyridoxine kinase: AURDEDRAFT_101778.
Pyridoxine <=> Pyridoxine phosphate. Pyridoxine + Orthophosphate <=> Pyridoxine phosphate + H2O (R01911, EC 3.1.3.74). Catalysed by pyridoxal phosphate phosphatase PHOSPHO2: AURDEDRAFT_81973.
L-Cysteine => [Enzyme]-S-sulfanylcysteine. [Enzyme]-cysteine + L-Cysteine <=> [Enzyme]-S-sulfanylcysteine + L-Alanine (R07460, EC 2.8.1.7). Catalysed by cysteine desulfurase: AURDEDRAFT_110884.
Octanoic acid => [Lipoyl-carrier protein E2]-N6-octanoyl-L-lysine. ATP + Octanoic acid + Lipoyl-carrier protein E2 <=> [Lipoyl-carrier protein E2]-N6-octanoyl-L-lysine + AMP + Diphosphate (R12429, EC 6.3.1.20). Catalysed by lipoate---protein ligase: AURDEDRAFT_60940.
7,8-Dihydrobiopterin => Tetrahydrobiopterin. Tetrahydrobiopterin + NADP+ <=> 7,8-Dihydrobiopterin + NADPH + H+ (R11765, EC 1.5.1.3). Catalysed by dihydrofolate reductase: AURDEDRAFT_50760.
THF-polyglutamate <=> THF-polyglutamate. ATP + THF-polyglutamate(n) + L-Glutamate <=> ADP + Orthophosphate + THF-polyglutamate(n+1) (R04241, EC 6.3.2.17). Catalysed by folylpolyglutamate synthase: AURDEDRAFT_110471.

Modules complete in this genome
Ubiquinone biosynthesis, eukaryotes, 4-hydroxybenzoate + polyprenyl-PP => ubiquinone (M00128)
Adenine ribonucleotide biosynthesis, IMP => ADP,ATP (M00049)
Pyrimidine ribonucleotide biosynthesis, UMP => UDP/UTP,CDP/CTP (M00052)
C1-unit interconversion, eukaryotes (M00141)
Coenzyme A biosynthesis, pantothenate => CoA (M00120)
Biotin biosynthesis, pimeloyl-ACP/CoA => biotin (M00123)
Lipoic acid biosynthesis, eukaryotes, octanoyl-ACP => dihydrolipoyl-H (M00882)
Pyridoxal phosphate biosynthesis, R5P + glyceraldehyde-3P + glutamine => pyridoxal-P (M00916)
